Path2Models BMID000000142729: Nicotinate and nicotinamide metabolism
Organism: Mycobacterium canettii CIPT 140070008
18 reactions and 14 genes.
The model assigns no subsystems; reactions are grouped by the KEGG pathway of their KEGG reaction, so a group may be only a fragment of its pathway. Arrows are two-way because the pipeline did not curate directions.

reaction | equation | compartment | EC | gene rule | PMID
MNXR55085_i: L-aspartate:oxygen oxidoreductase | H(+) + hydrogen peroxide + Iminoaspartate <-> dioxygen + L-aspartate(1-) | intracellular | 1.4.3.16 | BN43_30710 | -
MNXR60407_i: L-aspartate:NADP+ oxidoreductase (deaminating) | H(+) + H(+) + Iminoaspartate + NADPH <-> L-aspartate(1-) + NADP(+) | intracellular | 1.4.1.21 | BN43_30710 | -
MNXR55081_i: L-aspartate:NAD+ oxidoreductase (deaminating) | H(+) + H(+) + NADH(2-) + Iminoaspartate <-> L-aspartate(1-) + NAD(+) | intracellular | 1.4.1.21 | BN43_30710 | -
MNXR33034_i: Deamido-NAD+:L-glutamine amido-ligase (AMP-forming) | H2O + ATP + deamido-NAD(2-) + L-glutamine zwitterion <-> H(+) + diphosphate(3-) + AMP + NAD(+) + L-glutamate | intracellular | 6.3.1.5, 6.3.5.1 | BN43_40098 | -
MNXR3745_i: NAD+ phosphohydrolase | H2O + NAD(+) <-> 2 H(+) + AMP + beta-nicotinamide D-ribonucleotide | intracellular | 3.6.1.22, 3.6.1.9, 6.5.1.2 | BN43_60200 | -
MNXR3827_i: ATP:nicotinamide-nucleotide adenylyltransferase | H(+) + ATP + beta-nicotinamide D-ribonucleotide <-> diphosphate(3-) + NAD(+) | intracellular | 2.7.7.1, 2.7.7.18 | BN43_40075 | -
MNXR3759_i: ATP:NAD+ 2'-phosphotransferase | H(+) + NADP(+) + ADP <-> ATP + NAD(+) | intracellular | 2.7.1.23 | BN43_30815 or BN43_10180 or BN43_40389 | -
MNXR3771_i: NADPH:NAD+ oxidoreductase | NADPH + NAD(+) <-> NADH(2-) + NADP(+) | intracellular | 1.6.1.1, 1.6.1.2 | BN43_40389 or BN43_10180 or BN43_30815 | -
MNXR3769_i: deamido-NAD+:ammonia ligase (AMP-forming) | H(+) + diphosphate(3-) + AMP + NAD(+) <-> NH4(+) + ATP + deamido-NAD(2-) | intracellular | 6.3.1.5, 6.3.5.1 | BN43_40098 | -
MNXR1659_i: Deamino-NAD+ nucleotidohydrolase | H2O + deamido-NAD(2-) <-> 2 H(+) + AMP + nicotinate beta-D-ribonucleotide | intracellular | 3.6.1.22, 3.6.1.9 | BN43_60200 | -
MNXR55770_i: Nicotinate-nucleotide:pyrophosphate phosphoribosyltransferase (carboxylating) | 2 H(+) + 5-phosphoribosyl diphosphate + quinolinate(2-) <-> diphosphate(3-) + CO(2) + nicotinate beta-D-ribonucleotide | intracellular | 2.4.2.19 | BN43_30711 | -
MNXR3836_i: ATP:nicotinamide-nucleotide adenylyltransferase | H(+) + nicotinate beta-D-ribonucleotide + ATP <-> diphosphate(3-) + deamido-NAD(2-) | intracellular | 2.7.7.1, 2.7.7.18 | BN43_40075 | -
MNXR55749_i: Nicotinate D-ribonucleotide:diphosphate phosphoribosyltransferase | H(+) + nicotinate + 5-phosphoribosyl diphosphate <-> diphosphate(3-) + nicotinate beta-D-ribonucleotide | intracellular | 2.4.2.11 | BN43_10626 or BN43_30429 | -
MNXR3835_i: Nicotinamide amidohydrolase | H2O + nicotinamide <-> NH4(+) + nicotinate | intracellular | 3.5.1.19 | BN43_31229 | -
MNXR3856_i: Nicotinate D-ribonucleoside:orthophosphate ribosyltransferase | H(+) + nicotinate + alpha-D-ribose 1-phosphate(2-) <-> beta-D-ribosylnicotinate + phosphate | intracellular | 2.4.2.1 | BN43_60324 | -
MNXR55871_i: glycerone phosphate:iminosuccinate alkyltransferase (cyclizing) | Iminoaspartate + glycerone phosphate <-> 2 H2O + quinolinate(2-) + phosphate | intracellular | 2.5.1.72 | BN43_30709 | -
MNXR56074_i: N-ribosylnicotinamide ribohydrolase | H(+) + nicotinamide + beta-D-ribose <-> beta-nicotinamide D-riboside + H2O | intracellular | 3.2.2.1, 3.2.2.3 | BN43_70045 | -
MNXR4360_i: N-Ribosylnicotinamide:orthophosphate ribosyltransferase | H(+) + nicotinamide + alpha-D-ribose 1-phosphate(2-) <-> beta-nicotinamide D-riboside + phosphate | intracellular | 2.4.2.1 | BN43_60324 | -